1382921.3 (emmamglass/PATHGENN): Phenylalanine metabolism
Organism: Helicobacter pylori oki112
6 reactions and 7 genes.
The model file names no subsystems; reactions are grouped by the subsystem or pathway that their identifiers have in BiGG, VMH, KEGG or MetaCyc, so a group may be only a fragment of its pathway.
Gene identifiers with a prefix, such as vei:Veis_0353, appear to be sequence matches in KEGG and can belong to other species.

1. 2-phenylacetamide amidohydrolase, EC 3.5.1.4
   2-Phenylacetamide + H2O + H+ <-> NH3 + PACT  (cytosol)
   Genes: vei:Veis_0353 or lagg:B0E33_10030 or hpyc:HPOKI112_01760

2. Phenylacetate-Coa Ligase, EC 6.2.1.30
   PACT + ATP + CoA -> Phenylacetyl-CoA + PPi + AMP + 2 H+  (cytosol)
   Genes: dwd:DSCW_47150

3. 2-hydroxy-6-ketononotrienedioate hydrolase, EC 3.7.1.-, 3.7.1.14
   2-Hydroxy-6-ketononatrienedioate + H2O -> H+ + Fumarate + Oxopent-4-enoate  (cytosol)
   Genes: crx:CRECT_1183

4. 2-oxopent-4-enoate hydratase, EC 4.2.1.80
   Oxopent-4-enoate + H2O <-> 4-Hydroxy-2-oxovalerate  (cytosol)
   Genes: ebw:BWG_0239

5. 2-Hydroxy-6-Oxonona-2,4-Diene-1,9-Dioate Succinylhydrolase, EC 3.7.1.-, 3.7.1.14
   2-Hydroxy-6-oxonona-2,4-diene-1,9-dioate + H2O -> Succinate + H+ + Oxopent-4-enoate  (cytosol)
   Genes: crx:CRECT_1183

6. Phenylalanine Transaminase, EC 2.6.1.1, 2.6.1.5, 2.6.1.57
   L-Glutamate + Phenylpyruvate <-> 2-Oxoglutarate + L-Phenylalanine  (cytosol)
   Genes: hpyc:HPOKI112_03690